AGORA2 Salmonella enterica subsp enterica serovar Agona str 17 H 06: Histidine metabolism
Organism: Salmonella enterica subsp enterica serovar Agona str 17 H 06
19 reactions and 27 genes.

1. ATP phosphoribosyltransferase (ATPPRT), EC 2.4.2.17
   ATP + 5-Phospho-alpha-D-ribose 1-diphosphate => Diphosphate + 1-(5-Phosphoribosyl)-ATP  (cytosol)
   Genes: 1265613.3.3415_1.peg
   MetaNetX MNXR68424

2. phosphoribosyl-ATP pyrophosphatase (PRATPP), EC 3.6.1.31
   H2O + 1-(5-Phosphoribosyl)-ATP => H+ + Diphosphate + 1-(5-Phosphoribosyl)-AMP  (cytosol)
   Genes: 1265613.3.3408_5_4.peg
   MetaNetX MNXR4426

3. phosphoribosyl-AMP cyclohydrolase (PRAMPC), EC 3.5.4.19
   H2O + 1-(5-Phosphoribosyl)-AMP => 1-(5-Phosphoribosyl)-5-[(5-phosphoribosylamino)methylideneamino]imidazole-4-carboxamide  (cytosol)
   Genes: 1265613.3.3408_5_4.peg
   MetaNetX MNXR4424

4. 1-(5-phosphoribosyl)-5-[(5-phosphoribosylamino)methylideneamino)imidazole-4-carboxamide isomerase (PRMICI), EC 5.3.1.16
   1-(5-Phosphoribosyl)-5-[(5-phosphoribosylamino)methylideneamino]imidazole-4-carboxamide <=> 5-[(5-phospho-1-deoxyribulos-1-ylamino)methylideneamino]-1-(5-phosphoribosyl)imidazole-4-carboxamide  (cytosol)
   Genes: 1265613.3.3410_6.peg
   MetaNetX MNXR4439

5. Imidazole-glycerol-3-phosphate synthase (IG3PS), EC 2.4.2.-
   L-glutamine + 5-[(5-phospho-1-deoxyribulos-1-ylamino)methylideneamino]-1-(5-phosphoribosyl)imidazole-4-carboxamide => 5-Amino-1-(5-Phospho-D-ribosyl)imidazole-4-carboxamide + D-erythro-1-(Imidazol-4-yl)glycerol 3-phosphate + L-glutamate + H+  (cytosol)
   Genes: 1265613.3.3411_7.peg
   MetaNetX MNXR31741

6. imidazoleglycerol-phosphate dehydratase (IGPDH), EC 4.2.1.19
   D-erythro-1-(Imidazol-4-yl)glycerol 3-phosphate => H2O + 3-(Imidazol-4-yl)-2-oxopropyl phosphate  (cytosol)
   Genes: 1265613.3.3412_11_8.peg
   MetaNetX MNXR3090

7. Histidinol-phosphate aminotransferase (EC 2.6.1.9) (HSTPTr)
   2-Oxoglutarate + L-Histidinol phosphate <=> L-glutamate + 3-(Imidazol-4-yl)-2-oxopropyl phosphate  (cytosol)
   Genes: 1265613.3.3413_9.peg
   MetaNetX MNXR31722

8. histidinol-phosphatase (HISTP), EC 3.1.3.15
   H2O + L-Histidinol phosphate => L-Histidinol + phosphate  (cytosol)
   Genes: 1265613.3.3412_11_8.peg
   MetaNetX MNXR2969

9. histidinol dehydrogenase (HISTD), EC 1.1.1.23
   H2O + L-Histidinol + 2 NAD+ => 3 H+ + L-histidine + 2 NADH  (cytosol)
   Genes: 1265613.3.3414_15.peg
   MetaNetX MNXR2968

10. Histidase (HISD), EC 4.3.1.3
   L-histidine => Ammonium + Urocanate  (cytosol)
   Genes: WP_001095229.1 or SA17_RS13745
   MetaNetX MNXR83116

11. Urocanase (URCN), EC 4.2.1.49
   H2O + Urocanate => 4-Imidazolone-5-propanoate  (cytosol)
   Genes: WP_001115217.1 or SA17_RS13740
   KEGG R02914; MetaNetX MNXR105150

12. Imidazolonepropionase (IZPN), EC 3.5.2.7
   4-Imidazolone-5-propanoate + H2O => N-Formimidoyl-L-glutamate + H+  (cytosol)
   Genes: SA17_RS13725 or WP_001249477.1
   Rhea 23663; KEGG R02288; MetaNetX MNXR100896

13. formimidoylglutamase (FGLU), EC 3.5.3.8
   N-Formimidoyl-L-glutamate + H2O + H+ => Formamide + L-glutamate  (cytosol)
   Genes: SA17_RS13730 or SA17_RS28430
   MetaNetX MNXR33152

14. Histidine Decarboxylase (HISDC), EC 4.1.1.22, 4.1.1.28
   H+ + L-histidine => CO2 + Histamine  (cytosol)
   Genes: WP_001005548.1 or SA17_RS23340
   Rhea 20843; KEGG R01167; MetaNetX MNXR100581

15. L-histidinol:NAD+ oxidoreductase (HISTDOX)
   L-Histidinol + NAD+ <=> H+ + L-Histidinal + NADH  (cytosol)
   Genes: (WP_000009622.1 or SA17_RS22345) or (WP_000009622.1 or SA17_RS22345)
   MetaNetX MNXR58251

16. L-histidinal:NAD+ oxidoreductase (HISTLOX)
   H2O + L-Histidinal + NAD+ => 2 H+ + L-histidine + NADH  (cytosol)
   Genes: (WP_000009622.1 or SA17_RS22345) or (SA17_RS22345 or WP_000009622.1)
   MetaNetX MNXR59227

17. Imidazole Acetaldeyde Dehydrogenase (IMACTD), EC 1.2.1.3
   H2O + imidazole-4-acetaldehyde + NAD+ => 2 H+ + imidazol-4-ylacetate + NADH  (cytosol)
   Genes: WP_000183988.1 or SA17_RS08555 or WP_001075642.1 or WP_000985847.1 or WP_000153505.1 or WP_001097674.1
   Rhea 31062; KEGG R04065; MetaNetX MNXR95745

18. iad[c] amidohydrolase (INHINDH), EC 3.5.1.4
   H2O + Indole-3-acetamide => indole-3-acetate + Ammonium  (cytosol)
   Genes: SA17_RS23725
   MetaNetX MNXR81679

19. N-Formyl-L-aspartate amidohydrolase (NFASPAH)
   H2O + N-Formyl-L-aspartate <=> L-aspartate + Formate  (cytosol)
   Genes: SA17_RS20250

Genes: 1265613.3.3415_1.peg, SA17_RS13730, SA17_RS28430, WP_001095229.1, SA17_RS13745, WP_001005548.1, SA17_RS23340, 1265613.3.3414_15.peg, WP_000009622.1, SA17_RS22345, 1265613.3.3412_11_8.peg, 1265613.3.3413_9.peg, 1265613.3.3411_7.peg, WP_000183988.1, SA17_RS08555, WP_001075642.1, WP_000985847.1, WP_000153505.1, WP_001097674.1, SA17_RS23725, SA17_RS13725, WP_001249477.1, SA17_RS20250, 1265613.3.3408_5_4.peg, 1265613.3.3410_6.peg, WP_001115217.1, SA17_RS13740